A KEGG organism pathway
Organism: Clostridium beijerinckii ATCC 35702 (Prokaryotes > Bacteria > Clostridia > Clostridium)
Genes are placed on KEGG's reference pathway by orthology. The organism may not use every step.

## Interactions and regulation (reference wiring, genes placed by orthology)
Cbs_4019 [cheA] group (Cbs_4019 [cheA], Cbs_4183 [cheA], Cbs_4307 [cheA], Cbs_4829 [cheA]) activates Cbs_0537 [cheY] group (Cbs_0537 [cheY], Cbs_2516 [cheY], Cbs_4015 [cheY], Cbs_4020 [cheY], Cbs_4305 [cheY], Cbs_4819 [cheY], Cbs_4824 [cheY]), Cbs_4180 [cheB]/Cbs_4309 [cheB]/Cbs_4826 [cheB] and Cbs_0755 [cheV] by phosphorylation.
Cbs_4180 [cheB]/Cbs_4309 [cheB]/Cbs_4826 [cheB] activates and inhibits Cbs_0287 [mcp] group (Cbs_0287 [mcp], Cbs_0350 [mcp], Cbs_0665 [mcp], Cbs_0667 [mcp], Cbs_0804 [mcp], Cbs_0872 [mcp], Cbs_0875 [mcp], Cbs_1428 [mcp], Cbs_1723 [mcp], Cbs_2186 [mcp], Cbs_2233 [mcp], Cbs_2787 [mcp], Cbs_2839 [mcp], Cbs_2912 [mcp], Cbs_2953 [mcp], Cbs_2975 [mcp], Cbs_3022 [mcp], Cbs_3045 [mcp], Cbs_3119 [mcp], Cbs_3320 [mcp], Cbs_3356 [mcp], Cbs_3625 [mcp], Cbs_3671 [mcp], Cbs_3790 [mcp], Cbs_3804 [mcp], Cbs_3953 [mcp], Cbs_3961 [mcp], Cbs_4017 [mcp], Cbs_4086 [mcp], Cbs_4124 [mcp], Cbs_4161 [mcp], Cbs_4435 [mcp], Cbs_4438 [mcp], Cbs_4466 [mcp], Cbs_4724 [mcp], Cbs_4772 [mcp], Cbs_4791 [mcp], Cbs_4821 [mcp], Cbs_4823 [mcp], Cbs_4828 [mcp], Cbs_4832 [mcp], Cbs_4918 [mcp], Cbs_4965 [mcp]) by demethylation.
Cbs_0287 [mcp] group activates the complex of Cbs_3954 [cheW] group (Cbs_3954 [cheW], Cbs_4018 [cheW], Cbs_4184 [cheW], Cbs_4304 [cheW], Cbs_4311 [cheW], Cbs_4822 [cheW]) + Cbs_4019 [cheA] group.
Cbs_0537 [cheY] group acts indirectly on the complex of Cbs_4302 [fliN] + Cbs_4303 [fliM] + fliG.
Cbs_0537 [cheY] group dissociates from Cbs_4306 [cheC].
Cbs_4306 [cheC] binds Cbs_4310 [cheD].
Cbs_4310 [cheD] activates Cbs_0287 [mcp] group.
The complex of Cbs_4302 [fliN] + Cbs_4303 [fliM] + fliG acts indirectly on the complex of Cbs_1594 [motA]/Cbs_4273 [motA]/Cbs_4831 [motA] + Cbs_1593 [motB]/Cbs_4272 [motB]/Cbs_4830 [motB].
Cbs_4181 [cheR]/Cbs_4308 [cheR]/Cbs_4827 [cheR] activates and inhibits Cbs_0287 [mcp] group by methylation.
Cbs_4958 [cheX] inhibits Cbs_0537 [cheY] group by dephosphorylation.
Cbs_4302 [fliN] inhibits Cbs_0537 [cheY] group by dephosphorylation.
D-Ribose activates Cbs_4078 [rbsB]/Cbs_4966 [rbsB].
D-Galactose activates Cbs_0939 [mglB] group (Cbs_0939 [mglB], Cbs_1085 [mglB], Cbs_1668 [mglB], Cbs_2494 [mglB], Cbs_2505 [mglB], Cbs_2914 [mglB], Cbs_3070 [mglB], Cbs_3073 [mglB], Cbs_3135 [mglB], Cbs_3142 [mglB], Cbs_3298 [mglB], Cbs_3343 [mglB], Cbs_3347 [mglB], Cbs_3422 [mglB], Cbs_3920 [mglB], Cbs_3935 [mglB], Cbs_3939 [mglB], Cbs_3993 [mglB], Cbs_4426 [mglB], Cbs_4427 [mglB], Cbs_4428 [mglB], Cbs_4434 [mglB], Cbs_4849 [mglB]).

## Genes
Cbs_0287: methyl-accepting chemotaxis sensory transducer [K03406]
Cbs_0350: methyl-accepting chemotaxis sensory transducer [K03406]
Cbs_0665: methyl-accepting chemotaxis sensory transducer [K03406]
Cbs_0667: methyl-accepting chemotaxis sensory transducer [K03406]
Cbs_0804: methyl-accepting chemotaxis sensory transducer [K03406]
Cbs_0872: methyl-accepting chemotaxis sensory transducer [K03406]
Cbs_0875: methyl-accepting chemotaxis sensory transducer [K03406]
Cbs_1428: methyl-accepting chemotaxis sensory transducer [K03406]
Cbs_1723: methyl-accepting chemotaxis sensory transducer [K03406]
Cbs_2186: methyl-accepting chemotaxis sensory transducer [K03406]
Cbs_2233: methyl-accepting chemotaxis sensory transducer [K03406]
Cbs_2787: methyl-accepting chemotaxis sensory transducer [K03406]
Cbs_2839: methyl-accepting chemotaxis sensory transducer [K03406]
Cbs_2912: methyl-accepting chemotaxis sensory transducer [K03406]
Cbs_2953: methyl-accepting chemotaxis sensory transducer [K03406]
Cbs_2975: methyl-accepting chemotaxis sensory transducer [K03406]
Cbs_3022: methyl-accepting chemotaxis sensory transducer [K03406]
Cbs_3045: methyl-accepting chemotaxis sensory transducer [K03406]
Cbs_3119: methyl-accepting chemotaxis sensory transducer [K03406]
Cbs_3320: methyl-accepting chemotaxis sensory transducer [K03406]
Cbs_3356: methyl-accepting chemotaxis sensory transducer [K03406]
Cbs_3625: methyl-accepting chemotaxis sensory transducer [K03406]
Cbs_3671: methyl-accepting chemotaxis sensory transducer [K03406]
Cbs_3790: methyl-accepting chemotaxis sensory transducer [K03406]
Cbs_3804: methyl-accepting chemotaxis sensory transducer [K03406]
Cbs_3953: methyl-accepting chemotaxis sensory transducer [K03406]
Cbs_3961: methyl-accepting chemotaxis sensory transducer [K03406]
Cbs_4017: methyl-accepting chemotaxis sensory transducer [K03406]
Cbs_4086: methyl-accepting chemotaxis sensory transducer [K03406]
Cbs_4124: methyl-accepting chemotaxis sensory transducer [K03406]
Cbs_4161: methyl-accepting chemotaxis sensory transducer [K03406]
Cbs_4435: methyl-accepting chemotaxis sensory transducer [K03406]
Cbs_4438: methyl-accepting chemotaxis sensory transducer [K03406]
Cbs_4466: methyl-accepting chemotaxis sensory transducer [K03406]
Cbs_4724: methyl-accepting chemotaxis sensory transducer [K03406]
Cbs_4772: methyl-accepting chemotaxis sensory transducer [K03406]
Cbs_4791: methyl-accepting chemotaxis sensory transducer [K03406]
Cbs_4821: methyl-accepting chemotaxis sensory transducer [K03406]
Cbs_4823: methyl-accepting chemotaxis sensory transducer [K03406]
Cbs_4828: methyl-accepting chemotaxis sensory transducer [K03406]
Cbs_4832: methyl-accepting chemotaxis sensory transducer [K03406]
Cbs_4918: methyl-accepting chemotaxis sensory transducer [K03406]
Cbs_4965: methyl-accepting chemotaxis sensory transducer [K03406]
Cbs_4078: periplasmic binding protein/LacI transcriptional regulator [K10439]
Cbs_4966: ABC-type sugar transport system periplasmic component-like protein [K10439]
Cbs_0939: D-galactose-binding periplasmic protein precursor [K10540]
Cbs_1085: putative galactoside ABC transporter [K10540]
Cbs_1668: D-galactose-binding periplasmic protein precursor [K10540]
Cbs_2494: D-galactose-binding protein [K10540]
Cbs_2505: putative galactoside ABC transporter [K10540]
Cbs_2914: D-galactose-binding periplasmic protein precursor [K10540]
Cbs_3070: putative galactoside ABC transporter [K10540]
Cbs_3073: D-galactose-binding periplasmic protein precursor [K10540]
Cbs_3135: D-galactose-binding periplasmic protein precursor [K10540]
Cbs_3142: D-galactose-binding periplasmic protein precursor [K10540]
Cbs_3298: putative galactoside ABC transporter [K10540]
Cbs_3343: D-galactose-binding periplasmic protein precursor [K10540]
Cbs_3347: putative galactoside ABC transporter [K10540]
Cbs_3422: putative galactoside ABC transporter [K10540]
Cbs_3920: putative galactoside ABC transporter [K10540]
Cbs_3935: putative galactoside ABC transporter [K10540]
Cbs_3939: D-galactose-binding periplasmic protein precursor [K10540]
Cbs_3993: D-galactose-binding periplasmic protein precursor [K10540]
Cbs_4426: D-galactose-binding periplasmic protein precursor [K10540]
Cbs_4427: putative galactoside ABC transporter [K10540]
Cbs_4428: D-galactose-binding periplasmic protein precursor [K10540]
Cbs_4434: periplasmic binding protein/LacI transcriptional regulator [K10540]
Cbs_4849: putative galactoside ABC transporter, periplasmic D-galactose/D-glucose-binding protein [K10540]
Cbs_4019: CheA signal transduction histidine kinase [K03407; EC 2.7.13.3]
Cbs_4183: CheA signal transduction histidine kinase [K03407; EC 2.7.13.3]
Cbs_4307: CheA signal transduction histidine kinase [K03407; EC 2.7.13.3]
Cbs_4829: CheA signal transduction histidine kinase [K03407; EC 2.7.13.3]
Cbs_3954: putative CheW protein [K03408]
Cbs_4018: putative CheW protein [K03408]
Cbs_4184: putative CheW protein [K03408]
Cbs_4304: putative CheW protein [K03408]
Cbs_4311: putative CheW protein [K03408]
Cbs_4822: putative CheW protein [K03408]
Cbs_0537: response regulator receiver protein [K03413]
Cbs_2516: response regulator receiver protein [K03413]
Cbs_4015: response regulator receiver protein [K03413]
Cbs_4020: response regulator receiver protein [K03413]
Cbs_4305: response regulator receiver protein [K03413]
Cbs_4819: response regulator receiver protein [K03413]
Cbs_4824: response regulator receiver protein [K03413]
Cbs_4306: CheC, inhibitor of MCP methylation [K03410]
Cbs_4958: CheC domain-containing protein [K03409]
Cbs_4180: response regulator receiver modulated CheB methylesterase [K03412; EC 3.1.1.61, 3.5.1.44]
Cbs_4309: response regulator receiver modulated CheB methylesterase [K03412; EC 3.1.1.61, 3.5.1.44]
Cbs_4826: response regulator receiver modulated CheB methylesterase [K03412; EC 3.1.1.61, 3.5.1.44]
Cbs_0755: putative CheW protein [K03415]
Cbs_4310: chemoreceptor glutamine deamidase CheD [K03411; EC 3.5.1.44]
Cbs_4181: protein-glutamate O-methyltransferase [K00575; EC 2.1.1.80]
Cbs_4308: protein-glutamate O-methyltransferase [K00575; EC 2.1.1.80]
Cbs_4827: protein-glutamate O-methyltransferase [K00575; EC 2.1.1.80]
fliG (Cbs_4267): flagellar motor switch protein G [K02410]
Cbs_4303: flagellar motor switch protein FliM [K02416]
Cbs_4302: flagellar motor switch protein [K02417]
Cbs_1594: MotA/TolQ/ExbB proton channel [K02556]
Cbs_4273: MotA/TolQ/ExbB proton channel [K02556]
Cbs_4831: flagellar motor protein MotA [K02556]
Cbs_1593: OmpA/MotB domain-containing protein [K02557]
Cbs_4272: OmpA/MotB domain-containing protein [K02557]
Cbs_4830: OmpA/MotB domain-containing protein [K02557]

This pathway is Bacterial chemotaxis - Clostridium beijerinckii ATCC 35702.
KEGG pathway cbz02030
Class: Cellular Processes > Cell motility
